Arginine and proline metabolism in an organism or community that the file does not name
Subsystem of P2_G9 (Mvgnu/glyclact), a genome-scale metabolic model of an organism or community that the file does not name. It holds 43 reactions and 45 genes.
The model file names no subsystems; reactions are grouped by the subsystem or pathway that their identifiers have in BiGG, VMH, KEGG or MetaCyc, so a group may be only a fragment of its pathway.

- N2-Acetyl-L-ornithine + H2O -> Acetate + Ornithine in the cytosol. Acetylornithine deacetylase (EC 3.5.1.14, 3.5.1.16), encoded by KEHDBFFF_04464.
- Carbamoyl phosphate + Ornithine <-> L-Citrulline + H+ + Phosphate in the cytosol. Ornithine carbamoyltransferase (EC 2.1.3.3), encoded by KEHDBFFF_03741.
- L-Aspartate + ATP + L-Citrulline -> AMP + N(omega)-(L-Arginino)succinate + H+ + Diphosphate in the cytosol. Argininosuccinate synthase (EC 6.3.4.5), encoded by KEHDBFFF_04054 or KEHDBFFF_04467.
- N(omega)-(L-Arginino)succinate <-> L-Arginine + Fumarate in the cytosol. Argininosuccinate lyase (EC 4.3.2.1), encoded by KEHDBFFF_04054 or KEHDBFFF_04467.
- L-Arginine + H+ -> Agmatine + CO2 in the cytosol. Arginine decarboxylase (EC 4.1.1.19), encoded by KEHDBFFF_01738.
- Agmatine + H2O -> Putrescine + Urea in the cytosol. Agmatinase (EC 3.5.3.11), encoded by KEHDBFFF_01736.
- 2-Oxoglutarate + Putrescine -> 4-Aminobutanal + L-Glutamate in the cytosol. Putrescine Transaminase (EC 2.6.1.29, 2.6.1.82), encoded by KEHDBFFF_04121.
- 4-Aminobutanal + H2O + NAD+ -> 4-Aminobutanoate + 2 H+ + NADH in the cytosol. Aminobutyraldehyde dehydrogenase (EC 1.2.1.-, 1.2.1.19, 1.2.1.3), encoded by KEHDBFFF_01039 or KEHDBFFF_02942 or KEHDBFFF_03387.
- 4-Aminobutanoate + 2-Oxoglutarate -> L-Glutamate + Succinic semialdehyde in the cytosol. 4-aminobutyrate transaminase (EC 2.6.1.19), encoded by KEHDBFFF_01486.
- Acetyl-CoA + L-Glutamate -> N-Acetyl-L-glutamate + CoA + H+ in the cytosol. N-acetylglutamate synthase (EC 2.3.1.1), encoded by KEHDBFFF_01596.
- N-Acetyl-L-glutamate + ATP -> N-Acetyl-L-glutamyl 5-phosphate + ADP in the cytosol. Acetylglutamate kinase (EC 2.7.2.8), encoded by KEHDBFFF_04466.
- N-Acetyl-L-glutamate 5-semialdehyde + NADP+ + Phosphate <-> N-Acetyl-L-glutamyl 5-phosphate + H+ + NADPH in the cytosol. N-acetyl-g-glutamyl-phosphate reductase (EC 1.2.1.38), encoded by KEHDBFFF_04465.
- N2-Acetyl-L-ornithine + 2-Oxoglutarate <-> N-Acetyl-L-glutamate 5-semialdehyde + L-Glutamate in the cytosol. Acetylornithine transaminase (EC 2.6.1.11), encoded by KEHDBFFF_00885 or KEHDBFFF_01486 or KEHDBFFF_01563.
- N-Acetyl-L-glutamate 5-semialdehyde + H2O -> Acetate + L-Glutamate 5-semialdehyde in the cytosol. N-acetylornithine deacetylase, encoded by KEHDBFFF_04464.
- L-Glutamate 5-semialdehyde -> 1-Pyrroline-5-carboxylate + H2O + H+ in the cytosol. L-glutamate 5-semialdehyde dehydratase (spontaneous), no gene assigned.
- 1-Pyrroline-5-carboxylate + 2 H2O + NAD+ -> L-Glutamate + H+ + NADH in the cytosol. 1-pyrroline-5-carboxylate dehydrogenase (EC 1.2.1.88, 1.5.1.12), encoded by KEHDBFFF_00705.
- ATP + L-Glutamate -> ADP + L-Glutamate 5-phosphate in the cytosol. Glutamate 5-kinase (EC 2.7.2.11), encoded by KEHDBFFF_03473.
- L-Glutamate 5-phosphate + H+ + NADPH -> L-Glutamate 5-semialdehyde + NADP+ + Phosphate in the cytosol. Glutamate-5-semialdehyde dehydrogenase (EC 1.2.1.41), encoded by KEHDBFFF_03474.
- 2-keto-4-methylthiobutyrate + L-Glutamate -> 2-Oxoglutarate + L-Methionine in the cytosol. 2-keto-4-methylthiobutyrate transamination (EC 2.6.1.5, 2.6.1.57), encoded by KEHDBFFF_04174.
- 2-Oxoglutarate + N2-Succinyl-L-ornithine -> L-Glutamate + N2-Succinyl-L-glutamate 5-semialdehyde in the cytosol. Succinylornithine transaminase (EC 2.6.1.81), encoded by KEHDBFFF_00885 or KEHDBFFF_01563.
- H2O + NAD+ + N2-Succinyl-L-glutamate 5-semialdehyde -> 2 H+ + NADH + N2-Succinyl-L-glutamate in the cytosol. Succinylglutamic semialdehyde dehydrogenase (EC 1.2.1.71), encoded by KEHDBFFF_00887.
- H2O + N2-Succinyl-L-glutamate -> L-Glutamate + Succinate in the cytosol. Succinylglutamate desuccinylase (EC 3.5.1.96), encoded by KEHDBFFF_00889.
- 1-Pyrroline-5-carboxylate + 2 H+ + NADPH -> NADP+ + L-Proline in the cytosol. Pyrroline-5-carboxylate reductase (EC 1.5.1.2), encoded by KEHDBFFF_00054.
- FAD + L-Proline -> 1-Pyrroline-5-carboxylate + FADH2 + H+ in the cytosol. Proline dehydrogenase (EC 1.5.-.-, 1.5.99.8), encoded by KEHDBFFF_00705.
- L-Proline + Ubiquinone-8 -> 1-Pyrroline-5-carboxylate + H+ + Ubiquinol-8 in the cytosol. Proline dehydrogenase (q8), encoded by KEHDBFFF_00705.
- H2O + NAD+ + Succinic semialdehyde -> 2 H+ + NADH + Succinate in the cytosol. Succinate-semialdehyde dehydrogenase (NAD) (EC 1.2.1.16, 1.2.1.24), encoded by KEHDBFFF_03358 or KEHDBFFF_03998 or KEHDBFFF_04764.
- H2O + NADP+ + Succinic semialdehyde -> 2 H+ + NADPH + Succinate in the cytosol. Succinate-semialdehyde dehydrogenase (NADP) (EC 1.2.1.16, 1.2.1.79), encoded by KEHDBFFF_03358 or KEHDBFFF_03998 or KEHDBFFF_04764.
- S-Adenosylmethioninamine + Putrescine -> 5-Methylthioadenosine + H+ + Spermidine in the cytosol. Spermidine synthase (EC 2.5.1.16), encoded by KEHDBFFF_02609.
- 5-Methylthioadenosine + H2O -> 5-Methylthio-D-ribose + Adenine in the cytosol. Methylthioadenosine nucleosidase (EC 3.2.2.16, 3.2.2.9), encoded by KEHDBFFF_04584.
- 5-Methylthio-D-ribose + ATP -> 5-Methylthio-5-deoxy-D-ribose 1-phosphate + ADP + H+ in the cytosol. 5-methylthioribose kinase (EC 2.7.1.100), encoded by KEHDBFFF_00307.
- 5-Methylthio-5-deoxy-D-ribose 1-phosphate <-> 5-Methylthio-5-deoxy-D-ribulose 1-phosphate in the cytosol. 5-methylthioribose-1-phosphate isomerase (EC 5.3.1.23), encoded by KEHDBFFF_00308.
- 5-Methylthio-5-deoxy-D-ribulose 1-phosphate -> 2,3-diketo-5-methylthio-1-phosphopentane + H2O in the cytosol. 5-Methylthio-5-deoxy-D-ribulose 1-phosphate dehydratase (EC 4.2.1.109), encoded by KEHDBFFF_00321 or KEHDBFFF_00322.
- 2,3-diketo-5-methylthio-1-phosphopentane + 3 H2O + 2 NAD+ -> 2-keto-4-methylthiobutyrate + Formate + 4 H+ + 2 NADH + Phosphate in the cytosol. 2,3-diketo-5-methylthio-1-phosphopentane degradation reaction, no gene assigned.
- ATP + Reduced glutathione + Spermidine -> ADP + Glutathionylspermidine + H+ + Phosphate in the cytosol. Glutathionylspermidine synthetase (EC 6.3.1.8, 6.3.1.9), encoded by KEHDBFFF_02397.
- Glutathionylspermidine + H2O -> Reduced glutathione + Spermidine in the cytosol. Glutathionylspermidine amidase (EC 3.5.1.-, 3.5.1.78), encoded by KEHDBFFF_02397.
- L-Arginine + H2O -> L-Citrulline + Ammonium in the cytosol. Arginine deiminase (EC 3.5.3.6), encoded by KEHDBFFF_03377.
- L-Arginine + Succinyl-CoA -> CoA + H+ + N2-Succinyl-L-arginine in the cytosol. Arginine succinyltransferase (EC 2.3.1.109), encoded by KEHDBFFF_00886.
- 2 H2O + 2 H+ + N2-Succinyl-L-arginine -> CO2 + 2 Ammonium + N2-Succinyl-L-ornithine in the cytosol. Succinylarginine dihydrolase (EC 3.5.3.23), encoded by KEHDBFFF_00888.
- H+ + Ornithine -> CO2 + Putrescine in the cytosol. Ornithine Decarboxylase (EC 4.1.1.17), encoded by KEHDBFFF_02591.
- S-Adenosyl-L-methionine + H+ -> S-Adenosylmethioninamine + CO2 in the cytosol. Adenosylmethionine decarboxylase (EC 4.1.1.50), encoded by KEHDBFFF_02608.
- H2O + L-Prolinylglycine -> Glycine + L-Proline in the cytosol. Aminopeptidase (pro-gly), encoded by KEHDBFFF_00657 or KEHDBFFF_03468 or KEHDBFFF_03748 or KEHDBFFF_03865 or KEHDBFFF_03908.
- L-Arginine + H+ -> Agmatine + CO2 in the periplasm. Arginine decarboxylase (EC 4.1.1.19), encoded by KEHDBFFF_01738.
- 2 ATP + L-Glutamine + H2O + Bicarbonate -> 2 ADP + Carbamoyl phosphate + L-Glutamate + 2 H+ + Phosphate in the cytosol. Carbamoyl-phosphate synthase (glutamine-hydrolysing) (EC 6.3.5.5), encoded by KEHDBFFF_01850 or KEHDBFFF_01851 or (KEHDBFFF_01850 and KEHDBFFF_01851).

Genes: KEHDBFFF_01486, KEHDBFFF_01039, KEHDBFFF_02942, KEHDBFFF_03387, KEHDBFFF_04466, KEHDBFFF_01596, KEHDBFFF_04464, KEHDBFFF_00885, KEHDBFFF_01563, KEHDBFFF_02608, KEHDBFFF_01736, KEHDBFFF_04465, KEHDBFFF_00657, KEHDBFFF_03468, KEHDBFFF_03748, KEHDBFFF_03865, KEHDBFFF_03908, KEHDBFFF_01738, KEHDBFFF_03377, KEHDBFFF_04054, KEHDBFFF_04467, KEHDBFFF_00886, KEHDBFFF_01850, KEHDBFFF_01851, KEHDBFFF_03474, KEHDBFFF_03473, KEHDBFFF_02397, KEHDBFFF_00321, KEHDBFFF_00322, KEHDBFFF_04584, KEHDBFFF_00308, KEHDBFFF_00307, KEHDBFFF_03741, KEHDBFFF_02591, KEHDBFFF_00705, KEHDBFFF_00054, KEHDBFFF_04121, KEHDBFFF_00888, KEHDBFFF_00889, KEHDBFFF_00887, KEHDBFFF_02609, KEHDBFFF_03358, KEHDBFFF_03998, KEHDBFFF_04764, KEHDBFFF_04174